# Cardiolipin Biosynthesis CL(20:5(5Z,8Z,11Z,14Z,17Z)/18:1(9Z)/20:3(11Z,14Z,17Z)/18:0) (SMP0241154)

Organism: Homo sapiens
Category: Metabolite Pathway / Metabolic

## Reactions among these elements
1. Dihydroxyacetone phosphate + NADH => Glycerol 3-phosphate + NAD; enzyme: Glycerol-3-phosphate dehydrogenase [NAD(+)], cytoplasmic (GPD1)
2. Eicosapentaenoyl-CoA + Glycerol 3-phosphate => Coenzyme A + LysoPA(20:5(5Z,8Z,11Z,14Z,17Z)/0:0); enzyme: Glycerol-3-phosphate acyltransferase (GPAM)

## Proteins
Glycerol-3-phosphate dehydrogenase [NAD(+)], cytoplasmic (GPD1, P21695); 1-Acyl-sn-glycerol-3-phosphate acyltransferase epsilon (AGPAT5, Q9NUQ2); Phosphatidate cytidylyltransferase 2 (CDS2, O95674); CDP-diacylglycerol--glycerol-3-phosphate 3-phosphatidyltransferase, mitochondrial (PGS1, Q32NB8); Phosphatidylglycerophosphatase and protein-tyrosine phosphatase 1 (PTPMT1, Q8WUK0); Cardiolipin synthase (CRLS1, Q9UJA2); Glycerol-3-phosphate acyltransferase

## Genes in the diagram
GPAM

## Metabolites
Coenzyme A; Cytidine monophosphate; Cytidine triphosphate; Dihydroxyacetone phosphate; Eicosapentaenoyl-CoA; Glycerol 3-phosphate; Hydrogen Ion; LysoPA(20:5(5Z,8Z,11Z,14Z,17Z)/0:0); NAD; NADH; Oleoyl-CoA; PA(20:5(5Z,8Z,11Z,14Z,17Z)/18:1(9Z)); PG(16:0/16:0); Phosphate; Pyrophosphate; Water

## Summary
Cardiolipin (CL) is an important component of the inner mitochondrial membrane where it constitutes about 20% of the total lipid composition. It is essential for the optimal function of numerous enzymes that are involved in mitochondrial energy metabolism (Wikipedia). Cardiolipin biosynthesis occurs mainly in the mitochondria, but there also exists an alternative synthesis route for CDP-diacylglycerol that takes place in the endoplasmic reticulum. This second route may supplement this pathway. All membrane-localized enzymes are coloured dark green in the image. First, dihydroxyacetone phosphate (or glycerone phosphate) from glycolysis is used by the cytosolic enzyme glycerol-3-phosphate dehydrogenase [NAD(+)] to synthesize sn-glycerol 3-phosphate. Second, the mitochondrial outer membrane enzyme glycerol-3-phosphate acyltransferase esterifies an acyl-group to the sn-1 position of sn-glycerol 3-phosphate to form 1-acyl-sn-glycerol 3-phosphate (lysophosphatidic acid or LPA). Third, the enzyme 1-acyl-sn-glycerol-3-phosphate acyltransferase converts LPA into phosphatidic acid (PA or 1,2-diacyl-sn-glycerol 3-phosphate) by esterifying an acyl-group to the sn-2 position of the glycerol backbone. PA is then transferred to the inner mitochondrial membrane to continue cardiolipin synthesis. Fourth, magnesium-dependent phosphatidate cytidylyltransferase catalyzes the conversion of PA into CDP-diacylglycerol. Fifth, CDP-diacylglycerol--glycerol-3-phosphate 3-phosphatidyltransferase synthesizes phosphatidylglycerophosphate (PGP). Sixth, phosphatidylglycerophosphatase and protein-tyrosine phosphatase dephosphorylates PGP to form phosphatidylglycerol (PG). Last, cardiolipin synthase catalyzes the synthesis of cardiolipin by transferring a phosphatidyl group from a second CDP-diacylglycerol to PG. It requires a divalent metal cation cofactor.

## References
PMID 16678169, PMID 21173190, PMID 22409430, PMID 18238778, PMID 16460752, PMID 24549054, PMID 7772607, PMID 14702039, PMID 17974005